Published model iNJ661m: Redox Metabolism
Organism: Mycobacterium tuberculosis H37Rv
18 reactions and 17 genes.
The model file names no subsystems; reactions are grouped by the subsystem or pathway that their identifiers have in BiGG, VMH, KEGG or MetaCyc, so a group may be only a fragment of its pathway.

1. cys 1D myo inositol 2 deoxy D glucopyranoside synthase
   ATP + L-Cysteine + 1D-myo-inositol-2-deoxy-D-glucopyranoside => AMP + cys-1D-myo-inositol-2-deoxy-D-glucopyranoside + 2 H + Diphosphate  (cytoplasm)
   Genes: mshC

2. cytochrome oxidase bd menaquinol 8 2 protons
   2 H [cytoplasm] + Menaquinol-8 [cytoplasm] + 0.5 O2 [cytoplasm] => H2O [cytoplasm] + 2 H [extracellular] + Menaquinone-8 [cytoplasm]
   Genes: cydC and cydD and cydB and cydA

3. Mycobactin Fe transfer
   Iron-II-mycobactin-T <=> Fe2 + mycobactin-T  (cytoplasm)

4. 1D myo inositol 2 Acetamido 2 deoxy D glucopyranoside synthesis
   N-Acetyl-D-glucosamine + 1D-myo-Inositol-1-phosphate => 1D-myo-inositol-2-Acetamido-2-deoxy-D-glucopyranoside + Phosphate  (cytoplasm)
   Genes: mshA

5. mshfaldox hydrolysis Mtb
   H2O + mycothiol-conjugated-aldehyde => Formate + H + mycothiol-reduced  (cytoplasm)

6. formyl coa CoA ligase
   ATP + Coenzyme-A + Formate <=> AMP + Formyl-CoA + Diphosphate  (cytoplasm)

7. formyl coa hydrolase, EC 3.1.2.10
   Formyl-CoA + H2O => Coenzyme-A + Formate + H  (cytoplasm)
   Genes: tesB2

8. conjugated mycothiol synthesis
   bimane + mycothiol-reduced => bimane-conjugated-mycothiol-mtb + 2 H  (cytoplasm)

9. mycothiol reductase nadp dependent
   2 mycothiol-reduced + Nicotinamide-adenine-dinucleotide-phosphate <=> H + mycothiol-oxidized-dimer + Nicotinamide-adenine-dinucleotide-phosphate-reduced  (cytoplasm)
   Genes: mtr

10. mycothiol reductase glutathione exchange
   Oxidized-glutathione + 2 mycothiol-reduced <=> 2 Reduced-glutathione + mycothiol-oxidized-dimer  (cytoplasm)
   Genes: mtr

11. ferredoxin oxidoreductase, EC 1.18.1.6
   Reduced-adrenal-ferredoxin + 2 Nicotinamide-adenine-dinucleotide-phosphate <=> Oxidized-adrenal-ferredoxin + 2 Nicotinamide-adenine-dinucleotide-phosphate-reduced  (cytoplasm)
   Genes: fprA or fprB

12. carbon monoxide dehydrogenase acetyl CoA synthase 2
   Oxidized-adrenal-ferredoxin + 2 Carbon-monoxide + 2 H2O => Reduced-adrenal-ferredoxin + 2 CO2 + 2 H  (cytoplasm)
   Genes: Rv0373c and Rv0374c and Rv0375c

13. ferredoxin oxidoreductase
   Reduced-adrenal-ferredoxin + 2 Nicotinamide-adenine-dinucleotide <=> Oxidized-adrenal-ferredoxin + 2 Nicotinamide-adenine-dinucleotide-reduced  (cytoplasm)
   Genes: fprA or fprB

14. peroxynitrite formation spontanous
   Nitric-oxide + Superoxide-anion => Nitrate  (cytoplasm)

15. Peroxidase multiple substrates, EC 1.11.1.21, 1.11.1.6, 1.11.1.7
   Hydrogen-peroxide + Methanol => Formaldehyde + 2 H2O  (cytoplasm)
   Genes: katG

16. aldehyde dehydrogenase formaldehyde NAD, EC 1.2.1.46
   Formaldehyde + H2O + Nicotinamide-adenine-dinucleotide => Formate + 2 H + Nicotinamide-adenine-dinucleotide-reduced  (cytoplasm)
   Genes: mscR or Rv1895 or adhC

17. carboxymycobactin Fe3 loading
   carboxymycobactin-T-R8-carbon-final-carbon-is-carboxyl-group [cytoplasm] + Fe3 [extracellular] => iron-III-chelated-carboxymycobactin-T-R8-carbon-final-carbon-is-carboxyl-group [cytoplasm]

18. carboxymycobactin Fe3 unloading
   iron-III-chelated-carboxymycobactin-T-R8-carbon-final-carbon-is-carboxyl-group => carboxymycobactin-T-R8-carbon-final-carbon-is-carboxyl-group + Fe3  (cytoplasm)